De Novo Triacylglycerol Biosynthesis TG(20:1(11Z)/20:4(5Z,8Z,11Z,14Z)/22:5(7Z,10Z,13Z,16Z,19Z)) (SMP0091675, PW092696)

Organism: Rattus norvegicus
Category: Metabolic

Summary:
A triglyceride (TG, triacylglycerol, TAG, or triacylglyceride) is an ester derived from glycerol and three fatty acids. Triglycerides are the main constituents of body fat in humans and other animals, as well as vegetable fat. They are also present in the blood to enable the bidirectional transference of adipose fat and blood glucose from the liver, and are a major component of human skin oils (Wikipedia). De novo biosynthesis of triglycerides is also known as the phosphatidic acid pathway, and it is mainly associated with the liver and adipose tissue. All membrane-localized enzymes are coloured dark green in the image. First, dihydroxyacetone phosphate (or glycerone phosphate) from glycolysis is used by the cytosolic enzyme glycerol-3-phosphate dehydrogenase [NAD(+)] to synthesize sn-glycerol 3-phosphate. Second, the mitochondrial outer membrane enzyme glycerol-3-phosphate acyltransferase esterifies an acyl-group to the sn-1 position of sn-glycerol 3-phosphate to form 1-acyl-sn-glycerol 3-phosphate (lysophosphatidic acid or LPA). The next three steps are localized to the endoplasmic reticulum membrane. The enzyme 1-acyl-sn-glycerol-3-phosphate acyltransferase converts LPA into phosphatidic acid (1,2-diacyl-sn-glycerol 3-phosphate) by esterifying an acyl-group to the sn-2 position of the glycerol backbone. Next, magnesium-dependent phosphatidate phosphatase catalyzes the conversion of phosphatidic acid into diacylglycerol. Last, the enzyme diacylglycerol O-acyltransferase synthesizes triacylglycerol from diacylglycerol and a fatty acyl-CoA.

Steps:
1. NADH + Dihydroxyacetone phosphate + Hydrogen Ion => NAD + Glycerol 3-phosphate; enzyme: Glycerol-3-phosphate dehydrogenase [NAD(+)], cytoplasmic (Gpd1l)
2. Gondoyl-CoA + Glycerol 3-phosphate => Coenzyme A + LPA(20:1(11Z)/0:0); enzyme: Glycerol-3-phosphate acyltransferase 2, mitochondrial (Gpat2)
3. Transport: LPA(20:1(11Z)/0:0) [Mitochondrial Outer Membrane] => LPA(20:1(11Z)/0:0) [Endoplasmic Reticulum Membrane]
4. LPA(20:1(11Z)/0:0) + Arachidonyl-CoA => Coenzyme A + PA(20:1(11Z)/20:4(5Z,8Z,11Z,14Z)); enzyme: 1-acylglycerol-3-phosphate O-acyltransferase 1
5. Water + PA(20:1(11Z)/20:4(5Z,8Z,11Z,14Z)) => DG(20:1(11Z)/20:4(5Z,8Z,11Z,14Z)/0:0) + Phosphate; enzyme: Lipin 2
6. Clupanodonoyl-CoA + DG(20:1(11Z)/20:4(5Z,8Z,11Z,14Z)/0:0) => Coenzyme A + TG(20:1(11Z)/20:4(5Z,8Z,11Z,14Z)/22:5(7Z,10Z,13Z,16Z,19Z)); enzyme: Diacylglycerol O-acyltransferase (Dgat1)

Linked pathways:
Glycolysis via Dihydroxyacetone phosphate

Proteins:
Glycerol-3-phosphate dehydrogenase [NAD(+)] (Gpd1l, D3ZAP9); Glycerol-3-phosphate acyltransferase 2, mitochondrial (Gpat2, D3ZI76); 1-acylglycerol-3-phosphate O-acyltransferase 1; Lipin 2; Diacylglycerol O-acyltransferase 1 (Dgat1, Q9ERM3)

Metabolites:
Arachidonyl-CoA; Clupanodonoyl-CoA; Coenzyme A; DG(20:1(11Z)/20:4(5Z,8Z,11Z,14Z)/0:0); Dihydroxyacetone phosphate; Glycerol 3-phosphate; Gondoyl-CoA; Hydrogen Ion; LPA(20:1(11Z)/0:0); NAD; NADH; PA(20:1(11Z)/20:4(5Z,8Z,11Z,14Z)); Phosphate; TG(20:1(11Z)/20:4(5Z,8Z,11Z,14Z)/22:5(7Z,10Z,13Z,16Z,19Z)); Water